One subsystem of Path2Models BMID000000141200, a genome-scale metabolic model of Methanosarcina barkeri (strain Fusaro / DSM 804): 1 reaction and 1 gene.
The model assigns no subsystems; reactions are grouped by the KEGG pathway of their KEGG reaction, so a group may be only a fragment of its pathway. Arrows are two-way because the pipeline did not curate directions.

1. butanoyl-CoA:acetyl-CoA C-butanoyltransferase, EC 2.3.1.155, 2.3.1.16, 2.3.1.9
   CoA + 3-oxohexanoyl-CoA <-> acetyl-CoA(4-) + butanoyl-CoA  (intracellular)
   Genes: Mbar_A0550

Subsystem: Fatty acid elongation